One subsystem of azospira_genomic (mishakula-group/community_sampling), a genome-scale metabolic model of an organism or community that the file does not name: 4 reactions and 3 genes.
The model file names no subsystems; reactions are grouped by the subsystem or pathway that their identifiers have in BiGG, VMH, KEGG or MetaCyc, so a group may be only a fragment of its pathway.

reaction | equation | compartment | EC | gene rule | PMID
D-arabinose-5-phosphate aldose-ketose-isomerase | D-Arabinose5-phosphate0 [oryzae_c] + 0.01 oryzae_A5PISO_oryzae_c upper bound [fraction_reaction] <=> D-Ribulose5-phosphate0 [oryzae_c] + 0.01 oryzae_A5PISO_oryzae_c lower bound [fraction_reaction] | several | 5.3.1.13 | oryzae_NC_016616_1_1438015_1437059 | -
phosphoenolpyruvate:D-arabinose-5-phosphate C-(1-carboxyvinyl)transferase (phosphate-hydrolysing, 2-carboxy-2-oxoethyl-forming) | H2O0 [oryzae_c] + Phosphoenolpyruvate0 [oryzae_c] + D-Arabinose5-phosphate0 [oryzae_c] + 0.01 oryzae_rxn02331_oryzae_c0_oryzae_c lower bound [fraction_reaction] => Phosphate0 [oryzae_c] + 3-Deoxy-D-manno-octulosonate8-phosphate0 [oryzae_c] | several | 2.5.1.55, 4.1.2.16 | oryzae_NC_016616_1_2470368_2471195 | -
3-Deoxy-D-manno-octulosonate-8-phosphate 8-phosphohydrolase | H2O0 [oryzae_c] + 3-Deoxy-D-manno-octulosonate8-phosphate0 [oryzae_c] + 0.01 oryzae_rxn02404_oryzae_c0_oryzae_c upper bound [fraction_reaction] => Phosphate0 [oryzae_c] + KDO0 [oryzae_c] | several | 3.1.3.45 | - | -
CTP:3-deoxy-D-manno-octulosonate cytidylyltransferase | CTP0 [oryzae_c] + KDO0 [oryzae_c] + 0.01 oryzae_rxn02405_oryzae_c0_oryzae_c upper bound [fraction_reaction] => PPi0 [oryzae_c] + H+0 [oryzae_c] + CMP-KDO0 [oryzae_c] | several | 2.7.7.38 | oryzae_NC_016616_1_3504141_3503377 | -

Subsystem: CMP-3-deoxy-D-manno-octulosonate biosynthesis